SRR9206344.asm1 (Gibbons-Lab/2021_microbiome_course_data): Murein Biosynthesis
Organism: an organism or community that the file does not name
8 reactions and 5 genes.
The model file names no subsystems; reactions are grouped by the subsystem or pathway that their identifiers have in BiGG, VMH, KEGG or MetaCyc, so a group may be only a fragment of its pathway.

reaction | equation | compartment | EC | gene rule | PMID
MPTG: Murein polymerizing transglycosylase | 2 Undecaprenyl-diphospho-N-acetylmuramoyl-(N-acetylglucosamine)-L-ala-D-glu-meso-2,6-diaminopimeloyl-D-ala-D-ala [cytosol] -> 2 H+ [cytosol] + Two linked disacharide pentapeptide murein units (uncrosslinked, middle of chain) [periplasm] + 2 Undecaprenyl diphosphate [cytosol] | several | - | k141_1_182 or k141_21_23 or k141_48_334 or (k141_1_182 and k141_21_23) or (k141_1_182 and k141_48_334) | -
MCTP1App: Murein crosslinking transpeptidase 1A:(A2pm->D-ala) (periplasm) | Two linked disacharide pentapeptide murein units (uncrosslinked, middle of chain) -> D-Alanine + Two disacharide linked murein units, pentapeptide crosslinked tetrapeptide (A2pm->D-ala) (middle of chain) | periplasm | - | k141_1_183 or k141_29_57 or k141_48_334 or (k141_29_57 and k141_48_334) | -
MLDCP1App: Murein L,D-carboxypeptidase (murein5px4p) (periplasm) | H2O + Two disacharide linked murein units, pentapeptide crosslinked tetrapeptide (A2pm->D-ala) (middle of chain) -> D-Alanyl-D-alanine + Two disacharide linked murein units, tripeptide crosslinked tetrapeptide (A2pm->D-ala) (middle of chain) | periplasm | 3.4.17.13 | - | -
MCTP1Bpp: Murein crosslinking transpeptidase 1B:(A2pm->A2pm) (periplasm) | Two linked disacharide pentapeptide murein units (uncrosslinked, middle of chain) -> D-Alanyl-D-alanine + Two disacharide linked murein units, pentapeptide corsslinked tripeptide (A2pm->A2pm) (middle of chain) | periplasm | - | k141_1_183 or k141_29_57 or k141_48_334 | -
MLDCP3App: Murein L,D-carboxypeptidase (murein5px3p) (periplasm) | H2O + Two disacharide linked murein units, pentapeptide corsslinked tripeptide (A2pm->A2pm) (middle of chain) -> D-Alanyl-D-alanine + Two disacharide linked murein units, tripeptide crosslinked tripeptide (A2pm->A2pm) (middle of chain) | periplasm | 3.4.17.13 | - | -
MPTG2: Murein polymerizing transglycosylase 2 (three linked units) | Two linked disacharide pentapeptide murein units (uncrosslinked, middle of chain) [periplasm] + Undecaprenyl-diphospho-N-acetylmuramoyl-(N-acetylglucosamine)-L-ala-D-glu-meso-2,6-diaminopimeloyl-D-ala-D-ala [cytosol] -> H+ [cytosol] + Three linked disacharide pentapeptide murein units (uncrosslinked, middle of chain) [periplasm] + Undecaprenyl diphosphate [cytosol] | several | - | k141_1_182 or k141_21_23 or k141_48_334 or (k141_1_182 and k141_21_23) or (k141_1_182 and k141_48_334) | -
MCTP2App: Murein crosslinking transpeptidase 1A:(A2pm->D-ala) (periplasm) | Three linked disacharide pentapeptide murein units (uncrosslinked, middle of chain) -> 2 D-Alanine + Three disacharide linked murein units (pentapeptide crosslinked tetrapeptide (A2pm->D-ala) tetrapeptide corsslinked tetrapeptide (A2pm->D-ala)) (middle of chain) | periplasm | - | k141_1_183 or k141_29_57 or k141_48_334 or (k141_29_57 and k141_48_334) | -
MDDCP2pp: Murein D,D-carboxypeptidase (murein5px4px4p) (periplasm) | H2O + Three disacharide linked murein units (pentapeptide crosslinked tetrapeptide (A2pm->D-ala) tetrapeptide corsslinked tetrapeptide (A2pm->D-ala)) (middle of chain) -> D-Alanine + Three disacharide linked murein units (tetrapeptide crosslinked tetrapeptide (A2pm->D-ala) & tetrapeptide corsslinked tetrapeptide (A2pm->D-ala)) (middle of chain) | periplasm | 3.4.16.4 | - | -